Phosphonate and phosphinate metabolism - Hydrogenophaga sp. PAMC20947
KEGG pathway hyc00440
Organism: Hydrogenophaga sp. PAMC20947 (Prokaryotes > Bacteria > Betaproteobacteria > Hydrogenophaga)
Projected from a reference pathway through KEGG orthologs, so not all of it need apply to this organism.
Class: Metabolism > Metabolism of other amino acids

Natural products containing carbon-phosphorous bonds, so-called C-P compounds, are derivatives of phosphonate and phosphinate with substitution of alkyl group for hydrogen of phosphorus-hydrogen bonds. C-P compounds have been found in many organisms, but only protists and bacteria, mostly Actinobacteria, have biosynthetic capacity. A common reaction in the biosynthetic pathway is C-P bond forming reaction from phosphoenolpyruvate (PEP) to phosphonopyruvate (PnPy) catalyzed by PEP phosphomutase. 2-Aminoethylphosphonate (AEP) is the most abundant C-P compound in the natural world. AEP derivatives include phosphonoprotein, phosphonoglycan, and phosphonolipid. Other known C-P compounds are bioactive substances used in medicine (antibiotics) and agriculture (herbicide) such as fosfomycin, FR-33289, rhizocticin, and bialaphos.

Reactions
- Methylphosphonate => alpha-D-Ribose 1-methylphosphonate 5-triphosphate. ATP + Methylphosphonate <=> alpha-D-Ribose 1-methylphosphonate 5-triphosphate + Adenine (R10185, EC 2.7.8.37). Catalysed by alpha-D-ribose 1-methylphosphonate 5-triphosphate synthase subunit PhnL: phnL (E5678_21990); alpha-D-ribose 1-methylphosphonate 5-triphosphate synthase subunit PhnI: E5678_21970; alpha-D-ribose 1-methylphosphonate 5-triphosphate synthase subunit PhnH: phnH (E5678_21965); alpha-D-ribose 1-methylphosphonate 5-triphosphate synthase subunit PhnG: phnG (E5678_21960).
- alpha-D-Ribose 1-methylphosphonate 5-triphosphate => alpha-D-Ribose 1-methylphosphonate 5-phosphate. alpha-D-Ribose 1-methylphosphonate 5-triphosphate + H2O <=> alpha-D-Ribose 1-methylphosphonate 5-phosphate + Diphosphate (R10186, EC 3.6.1.63). Catalysed by alpha-D-ribose 1-methylphosphonate 5-triphosphate diphosphatase: E5678_21995.
- alpha-D-Ribose 1-methylphosphonate 5-phosphate => Methane + alpha-D-Ribose 1,2-cyclic phosphate 5-phosphate. alpha-D-Ribose 1-methylphosphonate 5-phosphate + S-Adenosyl-L-methionine + Reduced acceptor <=> alpha-D-Ribose 1,2-cyclic phosphate 5-phosphate + Methane + L-Methionine + 5'-Deoxyadenosine + Acceptor (R10204, EC 4.7.1.1). Catalysed by alpha-D-ribose 1-methylphosphonate 5-phosphate C-P lyase: E5678_21975.
